One subsystem of SRR9220259.asm1 (Gibbons-Lab/2021_microbiome_course_data), a genome-scale metabolic model of an organism or community that the file does not name: 5 reactions and 5 genes.
The model file names no subsystems; reactions are grouped by the subsystem or pathway that their identifiers have in BiGG, VMH, KEGG or MetaCyc, so a group may be only a fragment of its pathway.

1. Dihydrofolate:NAD+ oxidoreductase, EC 1.5.1.3
   Folate + H+ + Nicotinamide adenine dinucleotide - reduced → 7,8-Dihydrofolate + Nicotinamide adenine dinucleotide  (cytosol)
   Genes: k141_220_47 or k141_255_63

2. Dihydroneopterin aldolase
   Dihydroneopterin → 2 Amino 4 hydroxy 6 hydroxymethyl 7 8 dihydropteridine + Glycolaldehyde  (cytosol)
   Genes: k141_28_9 or k141_52_21

3. Dihydropteroate synthase
   2 Amino 4 hydroxy 6 hydroxymethyl 7 8 dihydropteridine + 4-Aminobenzoate → Dihydropteroate + H2O  (cytosol)
   Genes: k141_69_46

4. 5,6,7,8-Tetrahydrofolate:NAD+ oxidoreductase, EC 1.5.1.3
   Folate + 2 H+ + 2 Nicotinamide adenine dinucleotide - reduced → 2 Nicotinamide adenine dinucleotide + 5,6,7,8-Tetrahydrofolate  (cytosol)
   Genes: k141_220_47 or k141_255_63

5. 5,6,7,8-Tetrahydrofolate:NADP+ oxidoreductase, EC 1.5.1.3
   Folate + 2 H+ + 2 Nicotinamide adenine dinucleotide phosphate - reduced → 2 Nicotinamide adenine dinucleotide phosphate + 5,6,7,8-Tetrahydrofolate  (cytosol)
   Genes: k141_220_47 or k141_255_63

Subsystem: Folate biosynthesis